A KEGG organism pathway
Organism: Arthrobacter sp. U41 (Prokaryotes > Bacteria > Actinomycetota > Arthrobacter)
The steps and any description are KEGG's general ones. This genome's genes are matched to them by orthology.

[Reaction sequence 1]
1) Benzoate => (1R,6S)-1,6-Dihydroxycyclohexa-2,4-diene-1-carboxylate. Benzoate + NADH + H+ + Oxygen <=> (1R,6S)-1,6-Dihydroxycyclohexa-2,4-diene-1-carboxylate + NAD+ (R05621, EC 1.14.12.10). Catalysed by benzoate/toluate 1,2-dioxygenase subunit alpha: ASPU41_14640; benzoate/toluate 1,2-dioxygenase subunit beta: ASPU41_14635; benzoate/toluate 1,2-dioxygenase reductase component: ASPU41_14630.
2) (1R,6S)-1,6-Dihydroxycyclohexa-2,4-diene-1-carboxylate => Catechol. (1R,6S)-1,6-Dihydroxycyclohexa-2,4-diene-1-carboxylate + NAD+ <=> Catechol + NADH + CO2 + H+ (R00813, EC 1.3.1.25). Catalysed by dihydroxycyclohexadiene carboxylate dehydrogenase: benD (ASPU41_14625).
3) New starting compound: Toluate => cis-1,2-Dihydroxy-4-methylcyclohexa-3,5-diene-1-carboxylate. Toluate + Oxygen + NADH + H+ <=> cis-1,2-Dihydroxy-4-methylcyclohexa-3,5-diene-1-carboxylate + NAD+ (R05290, EC 1.14.12.-). Catalysed by benzoate/toluate 1,2-dioxygenase subunit alpha: ASPU41_14640; benzoate/toluate 1,2-dioxygenase subunit beta: ASPU41_14635; benzoate/toluate 1,2-dioxygenase reductase component: ASPU41_14630.
4) cis-1,2-Dihydroxy-4-methylcyclohexa-3,5-diene-1-carboxylate => 4-Methylcatechol. cis-1,2-Dihydroxy-4-methylcyclohexa-3,5-diene-1-carboxylate + NAD+ <=> 4-Methylcatechol + CO2 + NADH + H+ (R05292, EC 1.3.1.67). Catalysed by dihydroxycyclohexadiene carboxylate dehydrogenase: benD.
5) New starting compound: o-Toluate => 1,2-Dihydroxy-6-methylcyclohexa-3,5-dienecarboxylate. o-Toluate + Oxygen + NADH + H+ <=> 1,2-Dihydroxy-6-methylcyclohexa-3,5-dienecarboxylate + NAD+ (R05428, EC 1.14.12.-). Catalysed by benzoate/toluate 1,2-dioxygenase subunit alpha: ASPU41_14640; benzoate/toluate 1,2-dioxygenase subunit beta: ASPU41_14635; benzoate/toluate 1,2-dioxygenase reductase component: ASPU41_14630.
6) 1,2-Dihydroxy-6-methylcyclohexa-3,5-dienecarboxylate => 2,3-Dihydroxytoluene. 1,2-Dihydroxy-6-methylcyclohexa-3,5-dienecarboxylate + NAD+ <=> 2,3-Dihydroxytoluene + NADH + CO2 + H+ (R05314, EC 1.3.1.68). Catalysed by dihydroxycyclohexadiene carboxylate dehydrogenase: benD.
7) New starting compound: m-Methylbenzoate => 1,6-Dihydroxy-5-methylcyclohexa-2,4-dienecarboxylate. m-Methylbenzoate + NADH + Oxygen + H+ <=> 1,6-Dihydroxy-5-methylcyclohexa-2,4-dienecarboxylate + NAD+ (R05665, EC 1.14.12.-). Catalysed by benzoate/toluate 1,2-dioxygenase subunit alpha: ASPU41_14640; benzoate/toluate 1,2-dioxygenase subunit beta: ASPU41_14635; benzoate/toluate 1,2-dioxygenase reductase component: ASPU41_14630.
8) 1,6-Dihydroxy-5-methylcyclohexa-2,4-dienecarboxylate => 2,3-Dihydroxytoluene. 1,6-Dihydroxy-5-methylcyclohexa-2,4-dienecarboxylate + NAD+ <=> 2,3-Dihydroxytoluene + CO2 + NADH + H+ (R05309, EC 1.3.1.-). Catalysed by dihydroxycyclohexadiene carboxylate dehydrogenase: benD.

[Further reactions]
  p-Tolualdehyde => Toluate. p-Tolualdehyde + NADP+ + H2O <=> Toluate + NADPH + H+ (R05289, EC 1.2.1.28). Catalysed by benzaldehyde dehydrogenase (NAD): ASPU41_11525.
  2-Methylbenzaldehyde => o-Toluate. 2-Methylbenzaldehyde + NADP+ + H2O <=> o-Toluate + NADPH + H+ (R05663, EC 1.2.1.28). Catalysed by benzaldehyde dehydrogenase (NAD): ASPU41_11525.
  3-Methylbenzaldehyde => m-Methylbenzoate. 3-Methylbenzaldehyde + NADP+ + H2O <=> m-Methylbenzoate + NADPH + H+ (R05664, EC 1.2.1.28). Catalysed by benzaldehyde dehydrogenase (NAD): ASPU41_11525.
  4-Methylcatechol => 2-Hydroxy-5-methyl-cis,cis-muconic semialdehyde. 4-Methylcatechol + Oxygen <=> 2-Hydroxy-5-methyl-cis,cis-muconic semialdehyde (R05295, EC 1.13.11.2). Catalysed by catechol 2,3-dioxygenase: ASPU41_18250.
  Toluate => cis-1,2-Dihydroxy-4-methylcyclohexa-3,5-diene-1-carboxylate. Toluate + Oxygen + NADPH + H+ <=> cis-1,2-Dihydroxy-4-methylcyclohexa-3,5-diene-1-carboxylate + NADP+ (R05291, EC 1.14.12.-). Catalysed by benzoate/toluate 1,2-dioxygenase subunit alpha: ASPU41_14640; benzoate/toluate 1,2-dioxygenase subunit beta: ASPU41_14635; benzoate/toluate 1,2-dioxygenase reductase component: ASPU41_14630.
  cis-1,2-Dihydroxy-4-methylcyclohexa-3,5-diene-1-carboxylate => 4-Methylcatechol. cis-1,2-Dihydroxy-4-methylcyclohexa-3,5-diene-1-carboxylate + NADP+ <=> 4-Methylcatechol + CO2 + NADPH + H+ (R05293, EC 1.3.1.67). Catalysed by dihydroxycyclohexadiene carboxylate dehydrogenase: benD.
  2,3-Dihydroxytoluene => 2-Hydroxy-6-keto-2,4-heptadienoate. 2,3-Dihydroxytoluene + Oxygen <=> 2-Hydroxy-6-keto-2,4-heptadienoate (R04089, EC 1.13.11.2). Catalysed by catechol 2,3-dioxygenase: ASPU41_18250.

This pathway is Xylene degradation - Arthrobacter sp. U41.
KEGG pathway aru00622
Class: Metabolism > Xenobiotics biodegradation and metabolism

[Modules complete in this genome]
  Benzoate degradation, benzoate => catechol / methylbenzoate => methylcatechol (M00551)
